Flagellar assembly - Brucella ceti TE10759-12
KEGG pathway bcet02040
Organism: Brucella ceti TE10759-12 (Prokaryotes > Bacteria > Alphaproteobacteria > Brucella)
Derived from the reference map by orthology, which does not show that the pathway is active here.
Only part of this genome's gene assignments is listed here.
Class: Cellular Processes > Cell motility

Genes:
- flgI (V910_201046): flagellar P-ring protein FlgI [K02394]
- flgL (V910_200158): flagellar hook-associated protein 3 FlgL [K02397]
- V910_201076: flagellar biosynthetic protein FlhB [K02401]
- V910_200149: flagellar M-ring protein FLIF [K02409]
- fliG (V910_201075): flagellar motor switch protein FliG [K02410]
- V910_201068: flagellar protein export ATPase FliI [K02412; EC 7.4.2.8]
- V910_201043: flagellar basal body-associated protein FliL [K02415]
- V910_201072: surface presentation of antigens (SPOA) protein [K02416]
- V910_201074: Flagellar motor switch FliN protein [K02417]
- V910_201042: flagellar biosynthetic protein FliP [K02419]
- V910_200162: flagellar biosynthesis protein FliQ [K02420]
- motA (V910_201071): chemotaxis protein MotA [K02556]
- V910_200151: chemotaxis protein MotB [K02557]
- V910_200152: chemotaxis protein [K10564]
